One subsystem of Path2Models BMID000000142297, a genome-scale metabolic model of Arthrobacter sp. Rue61a: 25 reactions and 47 genes.
The model assigns no subsystems; reactions are grouped by the KEGG pathway of their KEGG reaction, so a group may be only a fragment of its pathway. Arrows are two-way because the pipeline did not curate directions.

1. isocitrate hydro-lyase (cis-aconitate-forming), EC 4.2.1.3
   H2O + cis-aconitate(3-) ⇌ isocitrate(3-)  (intracellular)
   Genes: ARUE_c16940
   KEGG R01900

2. isocitrate glyoxylate-lyase (succinate-forming), EC 4.1.3.1
   isocitrate(3-) ⇌ succinate(2-) + glyoxylate  (intracellular)
   Genes: ARUE_c06840
   KEGG R00479

3. L-Serine:glyoxylate aminotransferase, EC 2.6.1.45
   L-serine + glyoxylate ⇌ glycine + 3-hydroxypyruvate  (intracellular)
   Genes: ARUE_c36440 or ARUE_c11630 or ARUE_c39610 or ARUE_c41440
   KEGG R00588

4. 5,10-Methylenetetrahydrofolate:glycine hydroxymethyltransferase, EC 2.1.2.1
   (6R)-5,10-methylenetetrahydrofolate + H2O + glycine ⇌ L-serine + (6S)-5,6,7,8-tetrahydrofolate  (intracellular)
   Genes: ARUE_c11630 or ARUE_c39610 or ARUE_c41440 or ARUE_c09390 or ARUE_c41460
   KEGG R00945

5. 10-Formyltetrahydrofolate amidohydrolase, EC 3.5.1.10
   H2O + 10-formyltetrahydrofolate(2-) ⇌ H(+) + formate + (6S)-5,6,7,8-tetrahydrofolate  (intracellular)
   Genes: ARUE_c04540 or ARUE_c11620 or ARUE_c39670
   KEGG R00944

6. glycine synthase, EC 1.4.4.2, 1.8.1.4, 2.1.2.10
   glycine + (6S)-5,6,7,8-tetrahydrofolate + NAD(+) ⇌ NADH(2-) + CO(2) + NH4(+) + (6R)-5,10-methylenetetrahydrofolate  (intracellular)
   Genes: ARUE_c09400 or ARUE_c15900 or ARUE_c41450 or ARUE_c09390 or ARUE_c41460
   KEGG R01221

7. glyoxylate carboxy-lyase (dimerizing; tartronate-semialdehyde-forming), EC 4.1.1.47
   H(+) + 2 glyoxylate ⇌ CO(2) + 2-hydroxy-3-oxopropanoate  (intracellular)
   Genes: ARUE_c36340
   KEGG R00013

8. hydroxypyruvate aldose-ketose-isomerase, EC 5.3.1.22
   3-hydroxypyruvate ⇌ 2-hydroxy-3-oxopropanoate  (intracellular)
   Genes: ARUE_c17710 or ARUE_c36320
   KEGG R01394

9. (R)-Glycerate:NAD+ oxidoreductase, EC 1.1.1.-, 1.1.1.60
   H(+) + NADH(2-) + 2-hydroxy-3-oxopropanoate ⇌ D-glycerate + NAD(+)  (intracellular)
   Genes: ARUE_c25780 or ARUE_c36330
   KEGG R01745

10. ATP:(R)-glycerate 3-phosphotransferase, EC 2.7.1.31
   H(+) + 3-phospho-D-glycerate + ADP ⇌ D-glycerate + ATP  (intracellular)
   Genes: ARUE_c00670 or ARUE_c36350 or ARUE_c42800
   KEGG R01514

11. (R)-Glycerate:NADP+ oxidoreductase, EC 1.1.1.60
   H(+) + 2-hydroxy-3-oxopropanoate + NADPH ⇌ D-glycerate + NADP(+)  (intracellular)
   Genes: ARUE_c25780 or ARUE_c36330
   KEGG R01747

12. (S)-malate:NAD+ oxidoreductase, EC 1.1.1.299, 1.1.1.37, 1.1.1.38
   H(+) + NADH(2-) + oxaloacetate ⇌ NAD(+) + (S)-malate  (intracellular)
   Genes: ARUE_c05390
   KEGG R00342

13. acetyl-CoA:glyoxylate C-acetyltransferase (thioester-hydrolysing, carboxymethyl-forming), EC 2.3.3.9, 4.1.3.2
   H2O + acetyl-CoA(4-) + glyoxylate ⇌ H(+) + CoA + (S)-malate  (intracellular)
   Genes: ARUE_c06830 or ARUE_c35440
   KEGG R00472

14. meso-tartrate:NAD+ oxidoreductase, EC 1.1.1.93, 1.3.1.7
   H(+) + NADH(2-) + 2-hydroxy-3-oxosuccinate(2-) ⇌ (2R,3S)-tartrate + NAD(+)  (intracellular)
   Genes: ARUE_c21200
   KEGG R02544, R02545

15. R06180, EC 1.1.1.93
   H(+) + NADH(2-) + 2-hydroxy-3-oxosuccinate(2-) ⇌ NAD(+) + L-tartrate  (intracellular)
   Genes: ARUE_c21200
   KEGG R06180

16. L-Glutamate:ammonia ligase (ADP-forming), EC 6.3.1.2
   H(+) + L-glutamine zwitterion + ADP + phosphate ⇌ NH4(+) + ATP + L-glutamate  (intracellular)
   Genes: ARUE_c16420 or ARUE_c16480 or ARUE_c03330 or ARUE_c32270
   KEGG R00253

17. Glycine:2-oxoglutarate aminotransferase, EC 2.6.1.4, 2.6.1.44
   2-oxoglutarate + glycine ⇌ glyoxylate + L-glutamate  (intracellular)
   Genes: ARUE_c36440
   KEGG R00372

18. 4-hydroxy-2-oxoglutarate glyoxylate-lyase (pyruvate-forming), EC 4.1.1.3, 4.1.2.14, 4.1.3.16
   pyruvate + glyoxylate ⇌ 4-hydroxy-2-oxoglutarate(2-)  (intracellular)
   Genes: ARUE_c19750 or ARUE_c42030
   KEGG R00470

19. citrate hydro-lyase (cis-aconitate-forming), EC 4.2.1.3, 4.2.1.4
   H2O + cis-aconitate(3-) ⇌ citrate  (intracellular)
   Genes: ARUE_c16940
   KEGG R01325

20. acetyl-CoA:oxaloacetate C-acetyltransferase (thioester-hydrolysing), EC 2.3.3.1, 2.3.3.3, 4.1.3.7
   H2O + acetyl-CoA(4-) + oxaloacetate ⇌ H(+) + CoA + citrate  (intracellular)
   Genes: ARUE_c15700 or ARUE_c29480 or ARUE_c14470 or ARUE_c31530
   KEGG R00351

21. Acetyl-CoA:acetyl-CoA C-acetyltransferase, EC 2.3.1.16, 2.3.1.9
   CoA + acetoacetyl-CoA(4-) ⇌ 2 acetyl-CoA(4-)  (intracellular)
   Genes: ARUE_c04390 or ARUE_c12140 or ARUE_c22670 or ARUE_c22960 or ARUE_c31070
   KEGG R00238

22. Propanoyl-CoA:carbon-dioxide ligase (ADP-forming), EC 6.4.1.3
   H(+) + (S)-methylmalonyl-CoA(5-) + ADP + phosphate ⇌ ATP + bicarbonate + propionyl-CoA(4-)  (intracellular)
   Genes: ARUE_c13340
   KEGG R01859

23. D-Ribulose 1,5-bisphosphate oxygenase, EC 4.1.1.-, 4.1.1.39
   2 H(+) + 3-phospho-D-glycerate + 2-phosphonatoglycolate(3-) ⇌ D-ribulose 1,5-bisphosphate(4-) + dioxygen  (intracellular)
   Genes: ARUE_c20370 or ARUE_c24820
   KEGG R03140

24. hydrogen-peroxide:hydrogen-peroxide oxidoreductase, EC 1.11.1.21, 1.11.1.6
   2 H2O + dioxygen ⇌ 2 hydrogen peroxide  (intracellular)
   Genes: ARUE_c19980 or ARUE_c32080
   KEGG R00009

25. 2-Phosphoglycolate phosphohydrolase, EC 3.1.3.18
   H2O + 2-phosphonatoglycolate(3-) ⇌ glycolate + phosphate  (intracellular)
   Genes: ARUE_c22380
   KEGG R01334

Subsystem: Glyoxylate and dicarboxylate metabolism